One subsystem of GCA_009680455.1 (dienerlab/2026_strain_course), a genome-scale metabolic model of an organism or community that the file does not name: 12 reactions and 3 genes.

1. methionine aminotransferase, EC 2.6.1.1, 2.6.1.57, 2.6.1.5, 2.6.1.27
   L-Tyrosine + 4-methylthio 2-oxobutyrate <=> L-Methionine + p-hydroxyphenylpyruvate  (cytosol)
   Genes: WKRD01000005_1_256 or WKRD01000008_1_121 or WKRD01000010_1_33

2. 2-keto-4-methylthiobutyrate transamination, EC 2.6.1.1, 2.6.1.57, 2.6.1.27
   L-Glutamate + 4-methylthio 2-oxobutyrate <=> 2-Oxoglutarate + L-Methionine  (cytosol)
   Genes: WKRD01000005_1_256 or WKRD01000008_1_121 or WKRD01000010_1_33

3. L-Aspartate:2-oxoglutarate aminotransferase, EC 2.6.1.1, 2.6.1.57, 2.6.1.27
   2-Oxoglutarate + L-Aspartate <=> L-Glutamate + Oxaloacetate  (cytosol)
   Genes: WKRD01000005_1_256 or WKRD01000008_1_121 or WKRD01000010_1_33

4. L-Tryptophan:2-oxoglutarate aminotransferase, EC 2.6.1.1, 2.6.1.57, 2.6.1.27
   2-Oxoglutarate + L-Tryptophan <=> L-Glutamate + Indolepyruvate  (cytosol)
   Genes: WKRD01000005_1_256 or WKRD01000008_1_121 or WKRD01000010_1_33

5. L-Phenylalanine:2-oxoglutarate aminotransferase, EC 2.6.1.1, 2.6.1.57, 2.6.1.27
   2-Oxoglutarate + L-Phenylalanine <=> L-Glutamate + Phenylpyruvate  (cytosol)
   Genes: WKRD01000005_1_256 or WKRD01000008_1_121 or WKRD01000010_1_33

6. L-Tyrosine:2-oxoglutarate aminotransferase, EC 2.6.1.1, 2.6.1.57, 2.6.1.27
   2-Oxoglutarate + L-Tyrosine <=> L-Glutamate + p-hydroxyphenylpyruvate  (cytosol)
   Genes: WKRD01000005_1_256 or WKRD01000008_1_121 or WKRD01000010_1_33

7. L-Cysteine:2-oxoglutarate aminotransferase, EC 2.6.1.1, 2.6.1.57, 2.6.1.27
   2-Oxoglutarate + L-Cysteine <=> L-Glutamate + Mercaptopyruvate  (cytosol)
   Genes: WKRD01000005_1_256 or WKRD01000008_1_121 or WKRD01000010_1_33

8. L-Cysteate:2-oxoglutarate aminotransferase, EC 2.6.1.1, 2.6.1.57, 2.6.1.27
   2-Oxoglutarate + L-Cysteate <=> L-Glutamate + 3-Sulfopyruvate  (cytosol)
   Genes: WKRD01000005_1_256 or WKRD01000008_1_121 or WKRD01000010_1_33

9. 3-Sulfino-L-alanine:2-oxoglutarate aminotransferase, EC 2.6.1.1, 2.6.1.57, 2.6.1.27
   2-Oxoglutarate + 3-Sulfinoalanine <=> L-Glutamate + 3-Sulfinopyruvate  (cytosol)
   Genes: WKRD01000005_1_256 or WKRD01000008_1_121 or WKRD01000010_1_33

10. 5-Hydroxy-L-tryptophan:2-oxoglutarate aminotransferase, EC 2.6.1.1, 2.6.1.57, 2.6.1.27
   2-Oxoglutarate + 5-Hydroxy-L-tryptophan <=> L-Glutamate + 5-Hydroxyindolepyruvate  (cytosol)
   Genes: WKRD01000005_1_256 or WKRD01000008_1_121 or WKRD01000010_1_33

11. L-erythro-4-Hydroxyglutamate:2-oxoglutarate aminotransferase, EC 2.6.1.1, 2.6.1.57, 2.6.1.27
   2-Oxoglutarate + (2S,4R)-2-amino-4-hydroxypentanedioate <=> L-Glutamate + (2R)-2-hydroxy-4-oxopentanedioate  (cytosol)
   Genes: WKRD01000005_1_256 or WKRD01000008_1_121 or WKRD01000010_1_33

12. L-arogenate:2-oxoglutarate aminotransferase, EC 2.6.1.1, 2.6.1.57, 2.6.1.27
   Oxaloacetate + Pretyrosine <=> L-Aspartate + Prephenate  (cytosol)
   Genes: WKRD01000005_1_256 or WKRD01000008_1_121 or WKRD01000010_1_33

Subsystem: L-tyrosine biosynthesis I